Reactions with no subsystem in an organism or community that the file does not name (part 2 of 4)
Subsystem of N2E2_metabolic_model_Dmed_v2_KBase_model (oerbilgin/sandbox), a genome-scale metabolic model of an organism or community that the file does not name. It holds 484 reactions and 430 genes.

- Glycerol-3-phosphate + CDP-1,2-diisoheptadecanoylglycerol ⇌ CMP + Diisoheptadecanoylphosphatidylglycerophosphate in the cytosol_0. isoheptadecanoyl-CDPdiacylglycerol:sn-glycerol-3-phosphate 3-phosphatidyltransferase (EC 2.7.8.5), encoded by N2E2_annotated_genome.CDS.9403 or N2E2_annotated_genome.CDS.11109.
- H2O + Diisoheptadecanoylphosphatidylglycerophosphate → Phosphate + H+ + Diisoheptadecanoylphosphatidylglycerol in the cytosol_0. isoheptadecanoyl-Phosphatidylglycerophosphate phosphohydrolase (EC 3.1.3.27), encoded by N2E2_annotated_genome.CDS.11079.
- Isovaleryl-CoA + ACP ⇌ CoA + H+ + isovaleryl-ACP in the cytosol_0. 3-methylbutanoyl-CoA:[acyl-carrier-protein] transferase (EC 2.3.1.0), encoded by N2E2_annotated_genome.CDS.8030 or N2E2_annotated_genome.CDS.10763.
- Malonyl-acyl-carrierprotein- + isovaleryl-ACP → CO2 + ACP + 5-methyl-3-oxo-hexanoyl-ACP in the cytosol_0. 3-methylbutanoyl-ACP:malonyl-[acyl-carrier-protein] C-acyltransferase (decarboxylating) (EC 2.3.1.0), encoded by (N2E2_annotated_genome.CDS.7995 or N2E2_annotated_genome.CDS.8124) and (N2E2_annotated_genome.CDS.11700 or N2E2_annotated_genome.CDS.5888).
- ACP + H2O + CO2 + 2 NADP + Myristoyl-ACP → Malonyl-acyl-carrierprotein- + 2 NADPH + Dodecanoyl-ACP + 2 H+ in the cytosol_0. fatty-acyl-ACP synthase (n-C14:0ACP), mitochondrial, encoded by unknown gene.
- H+ + Dodecanoyl-ACP + 1-dodecanoyl-sn-glycerol 3-phosphate → ACP + 1,2-didodecanoyl-sn-glycerol 3-phosphate in the cytosol_0. 1-tetradecanoyl-sn-glycerol 3-phosphate O-acyltransferase (n-C12:0) (EC 2.3.1.51), encoded by N2E2_annotated_genome.CDS.6018 or N2E2_annotated_genome.CDS.10286 or N2E2_annotated_genome.CDS.11105 or N2E2_annotated_genome.CDS.7122.
- CTP + 1,2-didodecanoyl-sn-glycerol 3-phosphate ⇌ PPi + H+ + CDP-1,2-didodecanoylglycerol in the cytosol_0. CDP-diacylglycerol synthetase (n-C12:0) (EC 2.7.7.41), encoded by N2E2_annotated_genome.CDS.6281 or N2E2_annotated_genome.CDS.11104.
- L-Serine + CDP-1,2-didodecanoylglycerol → CMP + 2 H+ + phosphatidylserine didodecanoyl in the cytosol_0. Phosphatidylserine syntase (n-C12:0) (EC 2.7.8.8), encoded by N2E2_annotated_genome.CDS.8446 or N2E2_annotated_genome.CDS.11355.
- 2 H+ + phosphatidylserine didodecanoyl ⇌ CO2 + phosphatidylethanolamine didodecanoyl in the cytosol_0. Phosphatidylserine decarboxylase (n-C12:0) (EC 4.1.1.65), encoded by N2E2_annotated_genome.CDS.6883.
- Glycerol-3-phosphate + CDP-1,2-didodecanoylglycerol ⇌ CMP + Phosphatidylglycerophosphate didodecanoyl in the cytosol_0. Phosphatidylglycerol synthase (n-C12:0) (EC 2.7.8.5), encoded by N2E2_annotated_genome.CDS.11109 or N2E2_annotated_genome.CDS.9403.
- H2O + Phosphatidylglycerophosphate didodecanoyl → Phosphate + H+ + Phosphatidylglycerol didodecanoyl in the cytosol_0. phosphatidylglycerol phosphate phosphatase (n-C14:0) (EC 3.1.3.27), encoded by N2E2_annotated_genome.CDS.11079.
- ATP + 1,2-Diacyl-sn-glycerol didodecanoyl ⇌ ADP + 1,2-didodecanoyl-sn-glycerol 3-phosphate in the cytosol_0. diacylglycerol kinase (n-C12:0) (EC 2.7.1.107), encoded by N2E2_annotated_genome.CDS.6198.
- Glycerol-3-phosphate + Dodecanoyl-ACP → ACP + 1-dodecanoyl-sn-glycerol 3-phosphate in the cytosol_0. glycerol-3-phosphate acyltransferase (C12:0) (EC 2.3.1.15), encoded by ((N2E2_annotated_genome.CDS.6306)) or ((N2E2_annotated_genome.CDS.10940) and (N2E2_annotated_genome.CDS.8041)).
- H2O + 1-dodecanoyl-sn-glycerol 3-phosphate ⇌ H+ + Glycerol-3-phosphate + ddca in the cytosol_0. Lysophospholipase L1 (2-acylglycerophosphotidate, n-C12:0) (periplasm) (EC 3.1.1.5), encoded by N2E2_annotated_genome.CDS.10685 or N2E2_annotated_genome.CDS.6082.
- H2O + 2-dodecanoyl-sn-glycerol 3-phosphate ⇌ 2 H+ + Glycerol-3-phosphate + ddca in the cytosol_0. Lysophospholipase L2 (2-acylglycerophosphotidate, n-C12:0) (EC 3.1.1.5), encoded by N2E2_annotated_genome.CDS.10685 or N2E2_annotated_genome.CDS.6082.
- H2O + 2-octadec-11-enoyl-sn-glycerol 3-phosphate ⇌ 2 H+ + Glycerol-3-phosphate + octadecenoate in the cytosol_0. Lysophospholipase L2 (2-acylglycerophosphotidate, n-C18:1) (EC 3.1.1.5), encoded by N2E2_annotated_genome.CDS.10685 or N2E2_annotated_genome.CDS.6082.
- H2O + 1-octadec-11-enoyl-sn-glycerol 3-phosphate ⇌ 2 H+ + Glycerol-3-phosphate + octadecenoate in the cytosol_0. Lysophospholipase L1 (2-acylglycerophosphotidate, n-C18:1) (periplasm) (EC 3.1.1.5), encoded by N2E2_annotated_genome.CDS.6082 or N2E2_annotated_genome.CDS.10685.
- H2O + 1-hexadecanoyl-sn-glycerol 3-phosphate ⇌ 2 H+ + Glycerol-3-phosphate + Palmitate in the cytosol_0. Lysophospholipase L1 (2-acylglycerophosphotidate, n-C16:0) (periplasm) (EC 3.1.1.5), encoded by N2E2_annotated_genome.CDS.10685 or N2E2_annotated_genome.CDS.6082.
- H+ + Glycerol-3-phosphate + Octadecanoyl-ACP → ACP + 1-octadecanoyl-sn-glycerol 3-phosphate in the cytosol_0. glycerol-3-phosphate acyltransferase (C18:0) (EC 2.3.1.15), encoded by ((N2E2_annotated_genome.CDS.6306)) or ((N2E2_annotated_genome.CDS.8041) and (N2E2_annotated_genome.CDS.10940)).
- H2O + 1-octadecanoyl-sn-glycerol 3-phosphate ⇌ H+ + Glycerol-3-phosphate + ocdca in the cytosol_0. Lysophospholipase L1 (2-acylglycerophosphotidate, n-C18:0) (periplasm) (EC 3.1.1.5), encoded by N2E2_annotated_genome.CDS.6082 or N2E2_annotated_genome.CDS.10685.
- Glycerol-3-phosphate + CDP-1,2-dihexadecanoylglycerol ⇌ CMP + Phosphatidylglycerophosphate dihexadecanoyl in the cytosol_0. Phosphatidylglycerol synthase (n-C16:0) (EC 2.7.8.5), encoded by N2E2_annotated_genome.CDS.9403 or N2E2_annotated_genome.CDS.11109.
- H2O + Phosphatidylglycerophosphate dihexadecanoyl → Phosphate + H+ + Phosphatidylglycerol dihexadecanoyl in the cytosol_0. phosphatidylglycerol phosphate phosphatase (n-C16:0) (EC 3.1.3.27), encoded by N2E2_annotated_genome.CDS.11079.
- Glycerol-3-phosphate + CDP-1,2-dioctadec-11-enoylglycerol ⇌ CMP + Phosphatidylglycerophosphate dioctadec-11-enoyl in the cytosol_0. Phosphatidylglycerol synthase (n-C18:1) (EC 2.7.8.5), encoded by N2E2_annotated_genome.CDS.9403 or N2E2_annotated_genome.CDS.11109.
- H2O + Phosphatidylglycerophosphate dioctadec-11-enoyl → Phosphate + H+ + Phosphatidylglycerol dioctadec-11-enoyl in the cytosol_0. phosphatidylglycerol phosphate phosphatase (n-C18:1) (EC 3.1.3.27), encoded by N2E2_annotated_genome.CDS.11079.
- H2O + 2-octadecanoyl-sn-glycerol 3-phosphate ⇌ 2 H+ + Glycerol-3-phosphate + ocdca in the cytosol_0. Lysophospholipase L2 (2-acylglycerophosphotidate, n-C18:0) (EC 3.1.1.5), encoded by N2E2_annotated_genome.CDS.10685 or N2E2_annotated_genome.CDS.6082.
- H2O + 2-hexadec-9-enoyl-sn-glycerol 3-phosphate ⇌ 2 H+ + Glycerol-3-phosphate + hexadecenoate in the cytosol_0. Lysophospholipase L2 (2-acylglycerophosphotidate, n-C16:1) (EC 3.1.1.5), encoded by N2E2_annotated_genome.CDS.10685 or N2E2_annotated_genome.CDS.6082.
- Glycerol-3-phosphate + Menaquinone 8 → Glycerone-phosphate + Menaquinol 8 in the cytosol_0. glycerol-3-phosphate dehydrogenase (menaquinone-8) (EC 1.1.99.5), encoded by N2E2_annotated_genome.CDS.11428.
- Fumarate + Menaquinol 8 ⇌ Succinate + Menaquinone 8 in the cytosol_0. fumarate reductase (EC 1.3.99.1), encoded by ((N2E2_annotated_genome.CDS.9066)) or ((N2E2_annotated_genome.CDS.9085) and (N2E2_annotated_genome.CDS.9076)) or ((N2E2_annotated_genome.CDS.9066) and (N2E2_annotated_genome.CDS.9055)).
- Fumarate + 2-Demethylmenaquinol 8 ⇌ Succinate + 2-Demethylmenaquinone 8 in the cytosol_0. fumarate reductase (EC 1.3.99.1), encoded by ((N2E2_annotated_genome.CDS.9066)) or ((N2E2_annotated_genome.CDS.9076) and (N2E2_annotated_genome.CDS.9085)) or ((N2E2_annotated_genome.CDS.9055) and (N2E2_annotated_genome.CDS.9066)).
- O2 + 2-Oxoglutarate + Peptide L-aspartate ⇌ CO2 + Succinate + Peptide 3-hydroxy-L-aspartate in the cytosol_0. Peptide L aspartate 2 oxoglutarate oxygen oxidoreductase 3 hydroxylating (EC 1.14.11.16), encoded by N2E2_annotated_genome.CDS.5939.
- NADH + H+ + 2-Demethylmenaquinone 8 → NAD + 2-Demethylmenaquinol 8 in the cytosol_0. quinone reductase (EC 1.6.5.2, 1.6.5.3), encoded by N2E2_annotated_genome.CDS.8222 or N2E2_annotated_genome.CDS.11305 or N2E2_annotated_genome.CDS.8576.
- Glycolate + 2-Demethylmenaquinone 8 → Glyoxalate + 2-Demethylmenaquinol 8 in the cytosol_0. Glycolate oxidase, encoded by (N2E2_annotated_genome.CDS.7372) and (N2E2_annotated_genome.CDS.7371) and (N2E2_annotated_genome.CDS.7373).
- H2O + NAD + Glyoxalate ⇌ NADH + 2 H+ + Oxalate in the cytosol_0. aldehyde dehydrogenase (glyoxylate, NAD), encoded by N2E2_annotated_genome.CDS.10707 or N2E2_annotated_genome.CDS.8658 or N2E2_annotated_genome.CDS.9248 or N2E2_annotated_genome.CDS.9283 or N2E2_annotated_genome.CDS.8715 or N2E2_annotated_genome.CDS.9297 or N2E2_annotated_genome.CDS.9129 or N2E2_annotated_genome.CDS.9253 or N2E2_annotated_genome.CDS.11137 or N2E2_annotated_genome.CDS.10498 or N2E2_annotated_genome.CDS.11120 or N2E2_annotated_genome.CDS.9225 or N2E2_annotated_genome.CDS.11529.
- Glycolate + Ubiquinone-8 ⇌ Glyoxalate + Ubiquinol-8 in the cytosol_0. Glycolate oxidase, encoded by (N2E2_annotated_genome.CDS.7372) and (N2E2_annotated_genome.CDS.7371) and (N2E2_annotated_genome.CDS.7373).
- S-Adenosyl-L-methionine + 2-Demethylmenaquinone 8 → S-Adenosyl-homocysteine + Menaquinone 8 + H+ in the cytosol_0. S-adenosylmethione:2-demethylmenaquinone methyltransferase, encoded by unknown gene.
- S-Adenosyl-L-methionine + Calmodulin L-lysine ⇌ S-Adenosyl-homocysteine + H+ + Calmodulin N6-methyl-L-lysine in the cytosol_0. S-Adenosyl-L-methionine:calmodulin-L-lysine N6-methyltransferase (EC 2.1.1.60), encoded by N2E2_annotated_genome.CDS.11611.
- S-Adenosyl-L-methionine + 2 H+ + Cobalt-precorrin 2 ⇌ S-Adenosyl-homocysteine + Cobalt-precorrin 3 in the cytosol_0. Cobalt precorrin 2 C20 methyltransferase (EC 2.1.1.151), encoded by N2E2_annotated_genome.CDS.6780.
- S-Adenosyl-L-methionine + trans-Aconitate ⇌ S-Adenosyl-homocysteine + (E)-3-(Methoxycarbonyl)pent-2-enedioate in the cytosol_0. S adenosyl L methionine E prop 1 ene 1 2 3 tricarboxylate 2 O methyltransferase (EC 2.1.1.144), encoded by N2E2_annotated_genome.CDS.7226.
- NADH + H+ + Menaquinone 8 → NAD + Menaquinol 8 in the cytosol_0. NADH dehydrogenase (menaquinone-8 & 0 protons) (EC 1.6.5.3), encoded by N2E2_annotated_genome.CDS.8222 or N2E2_annotated_genome.CDS.11305 or N2E2_annotated_genome.CDS.8576.
- S-Dihydroorotate + Menaquinone 8 → Orotate + Menaquinol 8 in the cytosol_0. dihydroorotic acid (menaquinone-8) (EC 1.3.3.1), encoded by N2E2_annotated_genome.CDS.9757.
- L-Malate + Menaquinone 8 → Oxaloacetate + Menaquinol 8 in the cytosol_0. Malate dehydrogenase (menaquinone 8 as acceptor) (EC 1.1.99.16), encoded by N2E2_annotated_genome.CDS.11260 or N2E2_annotated_genome.CDS.8711.
- Citrate ⇌ Acetate + Oxaloacetate in the cytosol_0. citrate oxaloacetate lyase forming acetate from the pro S carboxymethyl group of citrate (EC 4.1.3.6), encoded by N2E2_annotated_genome.CDS.9201.
- Glycolate + Menaquinone 8 → Glyoxalate + Menaquinol 8 in the cytosol_0. Glycolate oxidase, encoded by (N2E2_annotated_genome.CDS.7373) and (N2E2_annotated_genome.CDS.7371) and (N2E2_annotated_genome.CDS.7372).
- H2O + 2-hexadecanoyl-sn-glycerol 3-phosphate ⇌ 2 H+ + Glycerol-3-phosphate + Palmitate in the cytosol_0. Lysophospholipase L2 (2-acylglycerophosphotidate, n-C16:0) (EC 3.1.1.5), encoded by N2E2_annotated_genome.CDS.10685 or N2E2_annotated_genome.CDS.6082.
- Glycerol-3-phosphate + Myristoyl-ACP → ACP + 1-tetradecanoyl-sn-glycerol 3-phosphate in the cytosol_0. glycerol-3-phosphate acyltransferase (C14:0) (EC 2.3.1.15), encoded by ((N2E2_annotated_genome.CDS.6306)) or ((N2E2_annotated_genome.CDS.8041) and (N2E2_annotated_genome.CDS.10940)).
- H+ + Myristoyl-CoA + 1-tetradecanoyl-sn-glycerol 3-phosphate → CoA + 1,2-ditetradecanoyl-sn-glycerol 3-phosphate in the cytosol_0. myristoyl-1-acylglycerol-3-phosphate O-acyltransferase (EC 2.3.1.51), encoded by N2E2_annotated_genome.CDS.6018 or N2E2_annotated_genome.CDS.10286 or N2E2_annotated_genome.CDS.11105 or N2E2_annotated_genome.CDS.7122.
- CTP + 1,2-ditetradecanoyl-sn-glycerol 3-phosphate ⇌ PPi + H+ + CDP-1,2-ditetradecanoylglycerol in the cytosol_0. CDP-diacylglycerol synthetase (n-C14:0) (EC 2.7.7.41), encoded by N2E2_annotated_genome.CDS.6281 or N2E2_annotated_genome.CDS.11104.
- L-Serine + CDP-1,2-ditetradecanoylglycerol → CMP + 2 H+ + phosphatidylserine ditetradecanoyl in the cytosol_0. Phosphatidylserine syntase (n-C14:0) (EC 2.7.8.8), encoded by N2E2_annotated_genome.CDS.11355 or N2E2_annotated_genome.CDS.8446.
- 2 H+ + phosphatidylserine ditetradecanoyl ⇌ CO2 + phosphatidylethanolamine ditetradecanoyl in the cytosol_0. Phosphatidylserine decarboxylase (n-C14:0) (EC 4.1.1.65), encoded by N2E2_annotated_genome.CDS.6883.
- Glycerol-3-phosphate + CDP-1,2-ditetradecanoylglycerol ⇌ CMP + Phosphatidylglycerophosphate ditetradecanoyl in the cytosol_0. Phosphatidylglycerol synthase (n-C14:0) (EC 2.7.8.5), encoded by N2E2_annotated_genome.CDS.9403 or N2E2_annotated_genome.CDS.11109.
- H2O + Phosphatidylglycerophosphate ditetradecanoyl → Phosphate + H+ + Phosphatidylglycerol ditetradecanoyl in the cytosol_0. phosphatidylglycerol phosphate phosphatase (n-C14:0) (EC 3.1.3.27), encoded by N2E2_annotated_genome.CDS.11079.
- ATP + 1,2-Diacyl-sn-glycerol ditetradecanoyl ⇌ ADP + 1,2-ditetradecanoyl-sn-glycerol 3-phosphate in the cytosol_0. diacylglycerol kinase (n-C14:0) (EC 2.7.1.107), encoded by N2E2_annotated_genome.CDS.6198.
- H2O + 1-tetradecanoyl-sn-glycerol 3-phosphate ⇌ H+ + Glycerol-3-phosphate + Myristic acid in the cytosol_0. Lysophospholipase L1 (2-acylglycerophosphotidate, n-C14:0) (periplasm) (EC 3.1.1.5), encoded by N2E2_annotated_genome.CDS.10685 or N2E2_annotated_genome.CDS.6082.
- 2 H+ + Glycerol-3-phosphate + Octadecenoyl-ACP → ACP + 1-octadec-11-enoyl-sn-glycerol 3-phosphate in the cytosol_0. glycerol-3-phosphate acyltransferase (C18:1) (EC 2.3.1.15), encoded by ((N2E2_annotated_genome.CDS.6306)) or ((N2E2_annotated_genome.CDS.8041) and (N2E2_annotated_genome.CDS.10940)).
- H+ + Octadecenoyl-ACP + 1-octadec-11-enoyl-sn-glycerol 3-phosphate → ACP + 1,2-dioctadec-11-enoyl-sn-glycerol 3-phosphate in the cytosol_0. 1-octadec-7-enoyl-sn-glycerol 3-phosphate O-acyltransferase (n-C18:1) (EC 2.3.1.51), encoded by N2E2_annotated_genome.CDS.7122 or N2E2_annotated_genome.CDS.6018 or N2E2_annotated_genome.CDS.10286 or N2E2_annotated_genome.CDS.11105.
- ATP + 1,2-Diacyl-sn-glycerol dioctadec-11-enoyl ⇌ ADP + 1,2-dioctadec-11-enoyl-sn-glycerol 3-phosphate in the cytosol_0. diacylglycerol kinase (n-C18:1) (EC 2.7.1.107), encoded by N2E2_annotated_genome.CDS.6198.
- CTP + 1,2-dioctadec-11-enoyl-sn-glycerol 3-phosphate ⇌ PPi + H+ + CDP-1,2-dioctadec-11-enoylglycerol in the cytosol_0. CDP-diacylglycerol synthetase (n-C18:1) (EC 2.7.7.41), encoded by N2E2_annotated_genome.CDS.6281 or N2E2_annotated_genome.CDS.11104.
- L-Serine + CDP-1,2-dioctadec-11-enoylglycerol → CMP + 2 H+ + phosphatidylserine dioctadec-11-enoyl in the cytosol_0. Phosphatidylserine syntase (n-C18:1) (EC 2.7.8.8), encoded by N2E2_annotated_genome.CDS.11355 or N2E2_annotated_genome.CDS.8446.
- 2 H+ + phosphatidylserine dioctadec-11-enoyl ⇌ CO2 + phosphatidylethanolamine dioctadec-11-enoyl in the cytosol_0. Phosphatidylserine decarboxylase (n-C18:1) (EC 4.1.1.65), encoded by N2E2_annotated_genome.CDS.6883.
- Glycerol-3-phosphate + CDP-1,2-ditetradec-7-enoylglycerol ⇌ CMP + Phosphatidylglycerophosphate ditetradec-7-enoyl in the cytosol_0. Phosphatidylglycerol synthase (n-C14:1) (EC 2.7.8.5), encoded by N2E2_annotated_genome.CDS.11109 or N2E2_annotated_genome.CDS.9403.
- H2O + Phosphatidylglycerophosphate ditetradec-7-enoyl → Phosphate + H+ + Phosphatidylglycerol ditetradec-7-enoyl in the cytosol_0. phosphatidylglycerol phosphate phosphatase (n-C14:1) (EC 3.1.3.27), encoded by N2E2_annotated_genome.CDS.11079.
- H2O + 2-tetradecanoyl-sn-glycerol 3-phosphate ⇌ 2 H+ + Glycerol-3-phosphate + Myristic acid in the cytosol_0. Lysophospholipase L2 (2-acylglycerophosphotidate, n-C14:0) (EC 3.1.1.5), encoded by N2E2_annotated_genome.CDS.6082 or N2E2_annotated_genome.CDS.10685.
- 2 H+ + Glycerol-3-phosphate + Tetradecenoyl-ACP → ACP + 1-tetradec-7-enoyl-sn-glycerol 3-phosphate in the cytosol_0. glycerol-3-phosphate acyltransferase (C14:1) (EC 2.3.1.15), encoded by ((N2E2_annotated_genome.CDS.6306)) or ((N2E2_annotated_genome.CDS.10940) and (N2E2_annotated_genome.CDS.8041)).
- H2O + 1-tetradec-7-enoyl-sn-glycerol 3-phosphate → 2 H+ + Glycerol-3-phosphate + tetradecenoate in the cytosol_0. Lysophospholipase L1 (2-acylglycerophosphotidate, n-C14:1) (periplasm) (EC 3.1.1.5), encoded by N2E2_annotated_genome.CDS.10685 or N2E2_annotated_genome.CDS.6082.
- H+ + Glycerol-3-phosphate + Palmitoyl-CoA → CoA + 1-hexadecanoyl-sn-glycerol 3-phosphate in the cytosol_0. glycerol 3 phosphate acyl coa acyltransferase 16 0 (EC 2.3.1.15), encoded by ((N2E2_annotated_genome.CDS.6306)) or ((N2E2_annotated_genome.CDS.8041) and (N2E2_annotated_genome.CDS.10940)).
- H+ + Palmitoyl-ACP + 1-hexadecanoyl-sn-glycerol 3-phosphate → ACP + 1,2-dihexadecanoyl-sn-glycerol 3-phosphate in the cytosol_0. 1-hexadecanoyl-sn-glycerol 3-phosphate O-acyltransferase (n-C16:0) (EC 2.3.1.51), encoded by N2E2_annotated_genome.CDS.11105 or N2E2_annotated_genome.CDS.10286 or N2E2_annotated_genome.CDS.6018 or N2E2_annotated_genome.CDS.7122.
- ATP + 1,2-Diacyl-sn-glycerol dihexadecanoyl ⇌ ADP + 1,2-dihexadecanoyl-sn-glycerol 3-phosphate in the cytosol_0. diacylglycerol kinase (n-C16:0) (EC 2.7.1.107), encoded by N2E2_annotated_genome.CDS.6198.
- CTP + 1,2-dihexadecanoyl-sn-glycerol 3-phosphate ⇌ PPi + H+ + CDP-1,2-dihexadecanoylglycerol in the cytosol_0. CDP-diacylglycerol synthetase (n-C16:0) (EC 2.7.7.41), encoded by N2E2_annotated_genome.CDS.6281 or N2E2_annotated_genome.CDS.11104.
- L-Serine + CDP-1,2-dihexadecanoylglycerol → CMP + 2 H+ + phosphatidylserine dihexadecanoyl in the cytosol_0. Phosphatidylserine syntase (n-C16:0) (EC 2.7.8.8), encoded by N2E2_annotated_genome.CDS.8446 or N2E2_annotated_genome.CDS.11355.
- 2 H+ + phosphatidylserine dihexadecanoyl ⇌ CO2 + phosphatidylethanolamine dihexadecanoyl in the cytosol_0. Phosphatidylserine decarboxylase (n-C16:0) (EC 4.1.1.65), encoded by N2E2_annotated_genome.CDS.6883.
- Palmitoyl-CoA + 1-hexadecanoyl-sn-glycerol 3-phosphate → CoA + 1,2-dihexadecanoyl-sn-glycerol 3-phosphate in the cytosol_0. palmitoyl-1-acylglycerol-3-phosphate O-acyltransferase (EC 2.3.1.51), encoded by N2E2_annotated_genome.CDS.7122 or N2E2_annotated_genome.CDS.11105 or N2E2_annotated_genome.CDS.10286 or N2E2_annotated_genome.CDS.6018.
- 2 H+ + Glycerol-3-phosphate + Hexadecenoyl-ACP → ACP + 1-hexadec-9-enoyl-sn-glycerol 3-phosphate in the cytosol_0. glycerol-3-phosphate acyltransferase (C16:1) (EC 2.3.1.15), encoded by ((N2E2_annotated_genome.CDS.6306)) or ((N2E2_annotated_genome.CDS.8041) and (N2E2_annotated_genome.CDS.10940)).
- H+ + Hexadecenoyl-ACP + 1-hexadec-9-enoyl-sn-glycerol 3-phosphate → ACP + 1,2-dihexadec-9-enoyl-sn-glycerol 3-phosphate in the cytosol_0. 1-hexadec-7-enoyl-sn-glycerol 3-phosphate O-acyltransferase (n-C16:1) (EC 2.3.1.51), encoded by N2E2_annotated_genome.CDS.7122 or N2E2_annotated_genome.CDS.10286 or N2E2_annotated_genome.CDS.11105 or N2E2_annotated_genome.CDS.6018.
- CTP + 1,2-dihexadec-9-enoyl-sn-glycerol 3-phosphate ⇌ PPi + H+ + CDP-1,2-dihexadec-9-enoylglycerol in the cytosol_0. CDP-diacylglycerol synthetase (n-C16:1) (EC 2.7.7.41), encoded by N2E2_annotated_genome.CDS.11104 or N2E2_annotated_genome.CDS.6281.
- L-Serine + CDP-1,2-dihexadec-9-enoylglycerol → CMP + 2 H+ + phosphatidylserine dihexadec-9-enoyl in the cytosol_0. Phosphatidylserine syntase (n-C16:1) (EC 2.7.8.8), encoded by N2E2_annotated_genome.CDS.11355 or N2E2_annotated_genome.CDS.8446.
- 2 H+ + phosphatidylserine dihexadec-9-enoyl ⇌ CO2 + phosphatidylethanolamine dihexadec-9enoyl in the cytosol_0. Phosphatidylserine decarboxylase (n-C16:1) (EC 4.1.1.65), encoded by N2E2_annotated_genome.CDS.6883.
- Glycerol-3-phosphate + CDP-1,2-dihexadec-9-enoylglycerol ⇌ CMP + Phosphatidylglycerophosphate dihexadec-9-enoyl in the cytosol_0. Phosphatidylglycerol synthase (n-C16:1) (EC 2.7.8.5), encoded by N2E2_annotated_genome.CDS.9403 or N2E2_annotated_genome.CDS.11109.
- H2O + Phosphatidylglycerophosphate dihexadec-9-enoyl → Phosphate + H+ + Phosphatidylglycerol dihexadec-9-enoyl in the cytosol_0. phosphatidylglycerol phosphate phosphatase (n-C16:1) (EC 3.1.3.27), encoded by N2E2_annotated_genome.CDS.11079.
- ATP + 1,2-Diacyl-sn-glycerol dihexadec-9-enoyl ⇌ ADP + 1,2-dihexadec-9-enoyl-sn-glycerol 3-phosphate in the cytosol_0. diacylglycerol kinase (n-C16:1) (EC 2.7.1.107), encoded by N2E2_annotated_genome.CDS.6198.
- H2O + 1-hexadec-9-enoyl-sn-glycerol 3-phosphate ⇌ 2 H+ + Glycerol-3-phosphate + hexadecenoate in the cytosol_0. Lysophospholipase L1 (2-acylglycerophosphotidate, n-C16:1) (periplasm) (EC 3.1.1.5), encoded by N2E2_annotated_genome.CDS.10685 or N2E2_annotated_genome.CDS.6082.
- 2 H+ + Glycerol-3-phosphate + Palmitoyl-ACP → ACP + 1-hexadecanoyl-sn-glycerol 3-phosphate in the cytosol_0. glycerol-3-phosphate acyltransferase (C16:0) (EC 2.3.1.15), encoded by ((N2E2_annotated_genome.CDS.6306)) or ((N2E2_annotated_genome.CDS.8041) and (N2E2_annotated_genome.CDS.10940)).
- H2O + 1-Acyl-sn-glycero-3-phosphoethanolamine hexadec-9-enoyl ⇌ H+ + Glycerophosphoethanolamine + hexadecenoate in the cytosol_0. Lysophospholipase L1 (2-acylglycerophosphoethanolamine, n-C16:1) (periplasm) (EC 3.1.1.5), encoded by N2E2_annotated_genome.CDS.10685 or N2E2_annotated_genome.CDS.6082.
- H2O + 2-Acyl-sn-glycero-3-phosphoethanolamine dodecanoyl ⇌ H+ + Glycerophosphoethanolamine + ddca in the cytosol_0. Lysophospholipase L2 (2-acylglycerophosphoethanolamine, n-C12:0) (EC 3.1.1.5), encoded by N2E2_annotated_genome.CDS.6082 or N2E2_annotated_genome.CDS.10685.
- H2O + L-2-Lysophosphatidylethanolamine ⇌ H+ + Glycerophosphoethanolamine + octadecenoate in the cytosol_0. Lysophospholipase L1 (2-acylglycerophosphoethanolamine, n-C18:1) (periplasm) (EC 3.1.1.5), encoded by N2E2_annotated_genome.CDS.6082 or N2E2_annotated_genome.CDS.10685.
- H2O + 2-Acyl-sn-glycero-3-phosphoethanolamine (n-C16:0) ⇌ H+ + Palmitate + Glycerophosphoethanolamine in the cytosol_0. Lysophospholipase L2 (2-acylglycerophosphoethanolamine, n-C16:0) (EC 3.1.1.5), encoded by N2E2_annotated_genome.CDS.10685 or N2E2_annotated_genome.CDS.6082.
- H2O + 1-Acyl-sn-glycero-3-phosphoglycerol hexadecanoyl ⇌ H+ + Palmitate + Glycerophosphoglycerol in the cytosol_0. Lysophospholipase L1 (2-acylglycerophosphoglycerol, n-C16:0) (periplasm) (EC 3.1.1.5), encoded by N2E2_annotated_genome.CDS.6082 or N2E2_annotated_genome.CDS.10685.
- H2O + 2-Acyl-sn-glycero-3-phosphoglycerol hexadecanoyl ⇌ H+ + Palmitate + Glycerophosphoglycerol in the cytosol_0. Lysophospholipase L2 (2-acylglycerophosphoglycerol, n-C16:0) (EC 3.1.1.5), encoded by N2E2_annotated_genome.CDS.6082 or N2E2_annotated_genome.CDS.10685.
- H2O + 1-Acyl-sn-glycero-3-phosphoethanolamine hexadecanoyl ⇌ H+ + Palmitate + Glycerophosphoethanolamine in the cytosol_0. Lysophospholipase L1 (2-acylglycerophosphoethanolamine, n-C16:0) (periplasm) (EC 3.1.1.5), encoded by N2E2_annotated_genome.CDS.6082 or N2E2_annotated_genome.CDS.10685.
- H2O + 2-Acyl-sn-glycero-3-phosphoethanolamine octadec-11-enoyl ⇌ H+ + Glycerophosphoethanolamine + octadecenoate in the cytosol_0. Lysophospholipase L2 (2-acylglycerophosphoethanolamine, n-C18:1) (EC 3.1.1.5), encoded by N2E2_annotated_genome.CDS.6082 or N2E2_annotated_genome.CDS.10685.
- H2O + 2-Acyl-sn-glycero-3-phosphoethanolamine tetradecanoyl ⇌ H+ + Glycerophosphoethanolamine + Myristic acid in the cytosol_0. Lysophospholipase L2 (2-acylglycerophosphoethanolamine, n-C14:0) (EC 3.1.1.5), encoded by N2E2_annotated_genome.CDS.6082 or N2E2_annotated_genome.CDS.10685.
- H2O + 2-Acyl-sn-glycero-3-phosphoethanolamine (n-C18:0) ⇌ H+ + Glycerophosphoethanolamine + ocdca in the cytosol_0. Lysophospholipase L2 (2-acylglycerophosphoethanolamine, n-C18:0) (EC 3.1.1.5), encoded by N2E2_annotated_genome.CDS.10685 or N2E2_annotated_genome.CDS.6082.
- H2O + 1-Acyl-sn-glycero-3-phosphoethanolamine tetradecanoyl ⇌ H+ + Glycerophosphoethanolamine + Myristic acid in the cytosol_0. Lysophospholipase L1 (2-acylglycerophosphoethanolamine, n-C14:0) (periplasm) (EC 3.1.1.5), encoded by N2E2_annotated_genome.CDS.10685 or N2E2_annotated_genome.CDS.6082.
- H2O + 1-Acyl-sn-glycero-3-phosphoethanolamine dodecanoyl ⇌ H+ + Glycerophosphoethanolamine + ddca in the cytosol_0. Lysophospholipase L1 (2-acylglycerophosphoethanolamine, n-C12:0) (periplasm) (EC 3.1.1.5), encoded by N2E2_annotated_genome.CDS.6082 or N2E2_annotated_genome.CDS.10685.
- H2O + 1-Acyl-sn-glycero-3-phosphoethanolamine tetradec-7-enoyl ⇌ H+ + Glycerophosphoethanolamine + tetradecenoate in the cytosol_0. Lysophospholipase L1 (2-acylglycerophosphoethanolamine, n-C14:1) (periplasm) (EC 3.1.1.5), encoded by N2E2_annotated_genome.CDS.10685 or N2E2_annotated_genome.CDS.6082.
- H2O + 2-Acyl-sn-glycero-3-phosphoethanolamine hexadec-9-enoyl ⇌ H+ + Glycerophosphoethanolamine + hexadecenoate in the cytosol_0. Lysophospholipase L2 (2-acylglycerophosphoethanolamine, n-C16:1) (EC 3.1.1.5), encoded by N2E2_annotated_genome.CDS.10685 or N2E2_annotated_genome.CDS.6082.
- H2O + 1-Acyl-sn-glycero-3-phosphoglycerol hexadec-9-enoyl ⇌ H+ + Glycerophosphoglycerol + hexadecenoate in the cytosol_0. Lysophospholipase L1 (2-acylglycerophosphoglycerol, n-C16:1) (periplasm) (EC 3.1.1.5), encoded by N2E2_annotated_genome.CDS.10685 or N2E2_annotated_genome.CDS.6082.
- H2O + Glycerophosphoglycerol → H+ + Glycerol-3-phosphate + Glycerol in the cytosol_0. Glycerophosphodiester phosphodiesterase (Glycerophosphoglycerol) (EC 3.1.4.46), encoded by N2E2_annotated_genome.CDS.9676 or N2E2_annotated_genome.CDS.11348.
- H2O + 2-Acyl-sn-glycero-3-phosphoglycerol dodecanoyl ⇌ H+ + ddca + Glycerophosphoglycerol in the cytosol_0. Lysophospholipase L2 (2-acylglycerophosphoglycerol, n-C12:0) (EC 3.1.1.5), encoded by N2E2_annotated_genome.CDS.6082 or N2E2_annotated_genome.CDS.10685.
- H2O + 1-Acyl-sn-glycero-3-phosphoglycerol dodecanoyl ⇌ H+ + ddca + Glycerophosphoglycerol in the cytosol_0. Lysophospholipase L1 (2-acylglycerophosphoglycerol, n-C12:0) (periplasm) (EC 3.1.1.5), encoded by N2E2_annotated_genome.CDS.10685 or N2E2_annotated_genome.CDS.6082.
- H2O + 1-Acyl-sn-glycero-3-phosphoglycerol octadecanoyl ⇌ H+ + ocdca + Glycerophosphoglycerol in the cytosol_0. Lysophospholipase L1 (2-acylglycerophosphoglycerol, n-C18:0) (periplasm) (EC 3.1.1.5), encoded by N2E2_annotated_genome.CDS.6082 or N2E2_annotated_genome.CDS.10685.
- H2O + 2-Acyl-sn-glycero-3-phosphoglycerol octadecanoyl ⇌ H+ + ocdca + Glycerophosphoglycerol in the cytosol_0. Lysophospholipase L2 (2-acylglycerophosphoglycerol, n-C18:0) (EC 3.1.1.5), encoded by N2E2_annotated_genome.CDS.10685 or N2E2_annotated_genome.CDS.6082.
- H2O + 1-Acyl-sn-glycero-3-phosphoglycerol tetradec-7-enoyl ⇌ H+ + Glycerophosphoglycerol + tetradecenoate in the cytosol_0. Lysophospholipase L1 (2-acylglycerophosphoglycerol, n-C14:1) (periplasm) (EC 3.1.1.5), encoded by N2E2_annotated_genome.CDS.6082 or N2E2_annotated_genome.CDS.10685.
- H2O + 2-Acyl-sn-glycero-3-phosphoglycerol tetradecanoyl ⇌ H+ + Glycerophosphoglycerol + Myristic acid in the cytosol_0. Lysophospholipase L2 (2-acylglycerophosphoglycerol, n-C14:0) (EC 3.1.1.5), encoded by N2E2_annotated_genome.CDS.10685 or N2E2_annotated_genome.CDS.6082.
- H2O + 2-Acyl-sn-glycero-3-phosphoglycerol octadec-11-enoyl ⇌ H+ + Glycerophosphoglycerol + octadecenoate in the cytosol_0. Lysophospholipase L2 (2-acylglycerophosphoglycerol, n-C18:1) (EC 3.1.1.5), encoded by N2E2_annotated_genome.CDS.6082 or N2E2_annotated_genome.CDS.10685.
- H2O + 1-Acyl-sn-glycero-3-phosphoglycerol tetradecanoyl ⇌ H+ + Glycerophosphoglycerol + Myristic acid in the cytosol_0. Lysophospholipase L1 (2-acylglycerophosphoglycerol, n-C14:0) (periplasm) (EC 3.1.1.5), encoded by N2E2_annotated_genome.CDS.10685 or N2E2_annotated_genome.CDS.6082.
- H2O + 1-Acyl-sn-glycero-3-phosphoglycerol octadec-11-enoyl ⇌ H+ + Glycerophosphoglycerol + octadecenoate in the cytosol_0. Lysophospholipase L1 (2-acylglycerophosphoglycerol, n-C18:1) (periplasm) (EC 3.1.1.5), encoded by N2E2_annotated_genome.CDS.6082 or N2E2_annotated_genome.CDS.10685.
- H2O + 2-Acyl-sn-glycero-3-phosphoglycerol hexadec-9-enoyl ⇌ H+ + Glycerophosphoglycerol + hexadecenoate in the cytosol_0. Lysophospholipase L2 (2-acylglycerophosphoglycerol, n-C16:1) (EC 3.1.1.5), encoded by N2E2_annotated_genome.CDS.10685 or N2E2_annotated_genome.CDS.6082.
- ATP + CoA + hexadecenoate → PPi + AMP + Hexadecenoyl-CoA in the cytosol_0. fatty-acid--CoA ligase (hexadecenoate), peroxisomal, encoded by N2E2_annotated_genome.CDS.6078 or N2E2_annotated_genome.CDS.9346 or N2E2_annotated_genome.CDS.8938 or N2E2_annotated_genome.CDS.9817 or N2E2_annotated_genome.CDS.9224 or N2E2_annotated_genome.CDS.9067 or N2E2_annotated_genome.CDS.8889 or N2E2_annotated_genome.CDS.8984 or N2E2_annotated_genome.CDS.8982 or N2E2_annotated_genome.CDS.8769 or N2E2_annotated_genome.CDS.6559 or N2E2_annotated_genome.CDS.6556 or N2E2_annotated_genome.CDS.6079 or N2E2_annotated_genome.CDS.9254 or N2E2_annotated_genome.CDS.8981.
- ATP + CoA + octadecenoate → PPi + AMP + Octadecenoyl-CoA in the cytosol_0. fatty-acid--CoA ligase (octadecenoate), encoded by N2E2_annotated_genome.CDS.9817 or N2E2_annotated_genome.CDS.9224 or N2E2_annotated_genome.CDS.6078 or N2E2_annotated_genome.CDS.8938 or N2E2_annotated_genome.CDS.9346 or N2E2_annotated_genome.CDS.8889 or N2E2_annotated_genome.CDS.8984 or N2E2_annotated_genome.CDS.9067 or N2E2_annotated_genome.CDS.8982 or N2E2_annotated_genome.CDS.6559 or N2E2_annotated_genome.CDS.8769 or N2E2_annotated_genome.CDS.6556 or N2E2_annotated_genome.CDS.8981 or N2E2_annotated_genome.CDS.9254 or N2E2_annotated_genome.CDS.6079.
- H+ + Tetradecenoyl-ACP + 1-tetradec-7-enoyl-sn-glycerol 3-phosphate → ACP + 1,2-ditetradec-7-enoyl-sn-glycerol 3-phosphate in the cytosol_0. 1-tetradec-7-enoyl-sn-glycerol 3-phosphate O-acyltransferase (n-C14:1) (EC 2.3.1.51), encoded by N2E2_annotated_genome.CDS.7122 or N2E2_annotated_genome.CDS.6018 or N2E2_annotated_genome.CDS.10286 or N2E2_annotated_genome.CDS.11105.
- ATP + 1,2-Diacyl-sn-glycerol ditetradec-7-enoyl ⇌ ADP + 1,2-ditetradec-7-enoyl-sn-glycerol 3-phosphate in the cytosol_0. diacylglycerol kinase (n-C14:1) (EC 2.7.1.107), encoded by N2E2_annotated_genome.CDS.6198.
- CTP + 1,2-ditetradec-7-enoyl-sn-glycerol 3-phosphate ⇌ PPi + H+ + CDP-1,2-ditetradec-7-enoylglycerol in the cytosol_0. CDP-diacylglycerol synthetase (n-C14:1) (EC 2.7.7.41), encoded by N2E2_annotated_genome.CDS.11104 or N2E2_annotated_genome.CDS.6281.
- L-Serine + CDP-1,2-ditetradec-7-enoylglycerol → CMP + 2 H+ + phosphatidylserine ditetradec-7-enoyl in the cytosol_0. Phosphatidylserine syntase (n-C14:1) (EC 2.7.8.8), encoded by N2E2_annotated_genome.CDS.11355 or N2E2_annotated_genome.CDS.8446.
- 2 H+ + phosphatidylserine ditetradec-7-enoyl ⇌ CO2 + phosphatidylethanolamine ditetradec-7-enoyl in the cytosol_0. Phosphatidylserine decarboxylase (n-C14:1) (EC 4.1.1.65), encoded by N2E2_annotated_genome.CDS.6883.
- 2 H+ + Octadecanoyl-ACP + 1-octadecanoyl-sn-glycerol 3-phosphate → ACP + 1,2-dioctadecanoyl-sn-glycerol 3-phosphate in the cytosol_0. 1-octadecanoyl-sn-glycerol 3-phosphate O-acyltransferase (n-C18:0) (EC 2.3.1.51), encoded by N2E2_annotated_genome.CDS.7122 or N2E2_annotated_genome.CDS.6018 or N2E2_annotated_genome.CDS.10286 or N2E2_annotated_genome.CDS.11105.
- Malonyl-acyl-carrierprotein- + 7-methyl-octanoyl-ACP → CO2 + ACP + 9-methyl-3-oxo-decanoyl-ACP in the cytosol_0. 7-methyl-octanoyl-ACP:malonyl-[acyl-carrier-protein] C-acyltransferase (decarboxylating) (EC 2.3.1.0), encoded by (N2E2_annotated_genome.CDS.11700 or N2E2_annotated_genome.CDS.5888) and (N2E2_annotated_genome.CDS.8124 or N2E2_annotated_genome.CDS.7995).
- NADPH + H+ + 9-methyl-3-oxo-decanoyl-ACP ⇌ NADP + 9-methyl-3-hydroxy-decanoyl-ACP in the cytosol_0. 9-methyl-3-oxo-decanoyl-ACP:NADP+ oxidoreductase (EC 1.1.1.0), encoded by N2E2_annotated_genome.CDS.7962 or N2E2_annotated_genome.CDS.9209 or N2E2_annotated_genome.CDS.9111 or N2E2_annotated_genome.CDS.11397 or N2E2_annotated_genome.CDS.6966 or N2E2_annotated_genome.CDS.8288 or N2E2_annotated_genome.CDS.8130 or N2E2_annotated_genome.CDS.8293 or N2E2_annotated_genome.CDS.9301 or N2E2_annotated_genome.CDS.7488 or N2E2_annotated_genome.CDS.8017 or N2E2_annotated_genome.CDS.6741 or N2E2_annotated_genome.CDS.7649 or N2E2_annotated_genome.CDS.9305.
- 9-methyl-3-hydroxy-decanoyl-ACP → 9-methyl-trans-dec-2-enoyl-ACP + H2O in the cytosol_0. 9-methyl-3-hydroxy-decanoyl-ACP hydro-lyase (EC 4.2.1.0), encoded by unknown gene.
- NADH + H+ + 9-methyl-trans-dec-2-enoyl-ACP → NAD + 9-methyl-decanoyl-ACP in the cytosol_0. 9-methyl-trans-dec-2-enoyl-ACP:NAD+ oxidoreductase (A-specific) (EC 1.3.1.0), encoded by N2E2_annotated_genome.CDS.7846.
- Malonyl-acyl-carrierprotein- + 9-methyl-decanoyl-ACP → CO2 + ACP + 11-methyl-3-oxo-dodecanoyl-ACP in the cytosol_0. 9-methyl-decanoyl-ACP:malonyl-[acyl-carrier-protein] C-acyltransferase (decarboxylating) (EC 2.3.1.0), encoded by (N2E2_annotated_genome.CDS.5888 or N2E2_annotated_genome.CDS.11700) and (N2E2_annotated_genome.CDS.8124 or N2E2_annotated_genome.CDS.7995).
- NADPH + H+ + 11-methyl-3-oxo-dodecanoyl-ACP ⇌ NADP + 11-methyl-3-hydroxy-dodecanoyl-ACP in the cytosol_0. 11-methyl-3-oxo-dodecanoyl-ACP:NADP+ oxidoreductase (EC 1.1.1.0), encoded by N2E2_annotated_genome.CDS.11397 or N2E2_annotated_genome.CDS.8288 or N2E2_annotated_genome.CDS.6966 or N2E2_annotated_genome.CDS.9111 or N2E2_annotated_genome.CDS.9209 or N2E2_annotated_genome.CDS.7962 or N2E2_annotated_genome.CDS.9305 or N2E2_annotated_genome.CDS.7649 or N2E2_annotated_genome.CDS.6741 or N2E2_annotated_genome.CDS.8017 or N2E2_annotated_genome.CDS.7488 or N2E2_annotated_genome.CDS.9301 or N2E2_annotated_genome.CDS.8293 or N2E2_annotated_genome.CDS.8130.
- 11-methyl-3-hydroxy-dodecanoyl-ACP → H2O + 11-methyl-trans-dodec-2-enoyl-ACP in the cytosol_0. 11-methyl-3-hydroxy-dodecanoyl-ACP hydro-lyase (EC 4.2.1.0), encoded by unknown gene.
- NADH + H+ + 11-methyl-trans-dodec-2-enoyl-ACP → NAD + 11-methyl-dodecanoyl-ACP in the cytosol_0. 11-methyl-trans-dodec-2-enoyl-ACP:NAD+ oxidoreductase (A-specific) (EC 1.3.1.0), encoded by N2E2_annotated_genome.CDS.7846.